2775506928_genes (wtscott31/megasphaera-mjr8396c-gem): gallate degradation III (anaerobic)
Organism: Megasphaera sp. MJR8396C
15 reactions and 11 genes.

1. ATP:propanoate phosphotransferase (rxn00985_c0), EC 2.7.2.15, 2.7.2.1
   ATP + Propionate <-> ADP + Propionyl phosphate  (cytosol)
   Genes: 2776382146
   KEGG R01353; MetaNetX MNXR106946

2. lactoyl-CoA:propanoate CoA-transferase (rxn01056_c0), EC 2.8.3.1
   Propionate + Lactoyl-CoA <-> H+ + L-Lactate + Propionyl-CoA  (cytosol)
   Genes: 2776383190 or 2776383352
   KEGG R01449; MetaNetX MNXR106999

3. Acetyl-CoA:propanoate CoA-transferase (rxn00677_c0), EC 2.8.3.1
   Acetyl-CoA + Propionate <-> Acetate + Propionyl-CoA  (cytosol)
   Genes: 2776383190 or 2776383352
   KEGG R00928; MetaNetX MNXR106755

4. ATP:acetate phosphotransferase (rxn00225_c0), EC 2.7.2.1
   ATP + Acetate <-> ADP + Acetylphosphate  (cytosol)
   Genes: 2776382146
   KEGG R00315; MetaNetX MNXR95269

5. acetyl-CoA:phosphate acetyltransferase (rxn00173_c0), EC 2.3.1.8
   Phosphate + Acetyl-CoA <-> CoA + Acetylphosphate  (cytosol)
   Genes: 2776381369 or 2776381370 or 2776382760
   KEGG R00230; MetaNetX MNXR103319

6. Butanoyl-CoA:acetate CoA-transferase (rxn00875_c0), EC 2.8.3.1, 2.8.3.8
   Acetate + Butyryl-CoA <-> Acetyl-CoA + Butyrate  (cytosol)
   Genes: 2776383190 or 2776383352
   KEGG R01179; MetaNetX MNXR106854

7. Acetoacetyl-CoA:acetate CoA-transferase (rxn00990_c0), EC 2.8.3.1, 2.8.3.8
   Acetate + Acetoacetyl-CoA <-> Acetyl-CoA + Acetoacetate  (cytosol)
   Genes: 2776382574
   KEGG R01359; MetaNetX MNXR95193

8. rxn03798 (rxn03798_c0), EC 2.8.3.1
   Acetate + Lactoyl-CoA <-> H+ + L-Lactate + Acetyl-CoA  (cytosol)
   Genes: 2776383190 or 2776383352
   KEGG R05508; MetaNetX MNXR109644

9. 3-hydroxy-5-oxohexanoyl-CoA:acetate CoA-transferase (rxn07623_c0), EC 2.8.3.1, 2.8.3.8
   H+ + Acetyl-CoA + 3-Hydroxy-5-oxohexanoate <-> Acetate + 3-Hydroxy-5-oxohexanoyl-CoA  (cytosol)
   Genes: 2776383190 or 2776383352
   KEGG R07832; MetaNetX MNXR111417

10. Acyl-CoA:acetate CoA-transferase (rxn05833_c0), EC 2.8.3.1, 2.8.3.8
   Acetate + Acyl-CoA -> H+ + Acetyl-CoA + Alkanate  (cytosol)
   Genes: 2776383190 or 2776383352
   KEGG R00393; MetaNetX MNXR106511

11. Acetyl-CoA:hexanoate-CoA transferase (rxn08733_c0), EC 2.8.3.1, 2.8.3.8
   Acetyl-CoA + Hexanoate <-> Acetate + Hexanoyl-CoA  (cytosol)
   Genes: 2776383190 or 2776383352

12. (S)-3-Hydroxybutanoyl-CoA hydro-lyase (rxn02167_c0), EC 4.2.1.55
   (S)-3-Hydroxybutyryl-CoA <-> H2O + Crotonyl-CoA  (cytosol)
   Genes: 2776381616
   KEGG R03026; MetaNetX MNXR97883

13. (3R)-3-Hydroxybutanoyl-CoA hydro-lyase (rxn02168_c0), EC 4.2.1.55
   (R)-3-Hydroxybutanoyl-CoA <-> H2O + Crotonyl-CoA  (cytosol)
   Genes: 2776381616
   KEGG R03027; MetaNetX MNXR107898

14. rxn03874 (rxn03874_c0), EC 4.2.1.55
   H2O + H+ + Crotonyl-CoA <-> 3-Hydroxybutanoyl-CoA  (cytosol)
   Genes: 2776381616
   KEGG R05595; MetaNetX MNXR109706

15. Butyryl-CoA dehydrogenase (Etf complex) (rxn90001_c0), EC 1.3.1.109
   2 NADH + Crotonyl-CoA + 2 Oxidizedferredoxin -> 2 NAD + Butyryl-CoA + 2 Reducedferredoxin  (cytosol)
   Genes: 2776381648 or 2776381649 or 2776383224